One subsystem of SRR9219963.asm1 (Gibbons-Lab/2021_microbiome_course_data), a genome-scale metabolic model of an organism or community that the file does not name: 4 reactions and 2 genes.
The model file names no subsystems; reactions are grouped by the subsystem or pathway that their identifiers have in BiGG, VMH, KEGG or MetaCyc, so a group may be only a fragment of its pathway.

1. Chloramphenicol extrusion via ABC system
   ATP [cytosol] + Chloramphenicol [cytosol] + H2O [cytosol] => ADP [cytosol] + Chloramphenicol [extracellular space] + H+ [cytosol] + Phosphate [cytosol]
   Genes: k141_28_2

2. Formaldehyde extrusion  pp
   Formaldehyde [cytosol] + H+ [periplasm] => Formaldehyde [periplasm] + H+ [cytosol]
   Genes: k141_14_9

3. Indole 3 acetic acid export  periplasm
   H+ [periplasm] + Indole 3 acetate [cytosol] => H+ [cytosol] + Indole 3 acetate [periplasm]

4. Phenylethanol extrusiont via ABC system
   ATP [cytosol] + H2O [cytosol] + Phenylethyl alcohol [cytosol] => ADP [cytosol] + H+ [cytosol] + Phenylethyl alcohol [extracellular space] + Phosphate [cytosol]
   Genes: k141_28_2

Genes: k141_28_2, k141_14_9

Subsystem: Transport, solvent extrusion